AGORA2 Streptococcus salivarius M18: Nucleotide salvage pathway
Organism: Streptococcus salivarius M18
4 reactions and 8 genes.

1. Adenine Phosphoribosyltransferase, EC 2.4.2.7, 2.4.2.8
   Adenine + 5-Phospho-alpha-D-ribose 1-diphosphate => AMP + Diphosphate  (cytosol)
   Genes: WP_004182660.1 or SSALIVM18_RS05630

2. Guanine Phosphoribosyltransferase, EC 2.4.2.22, 2.4.2.7, 2.4.2.8
   Guanine + 5-Phospho-alpha-D-ribose 1-diphosphate => GMP + Diphosphate  (cytosol)
   Genes: SSALIVM18_RS00060

3. Hypoxanthine Phosphoribosyltransferase (Hypoxanthine), EC 2.4.2.8
   Hypoxanthine + 5-Phospho-alpha-D-ribose 1-diphosphate => IMP + Diphosphate  (cytosol)
   Genes: SSALIVM18_RS00060

4. uracil phosphoribosyltransferase, EC 2.4.2.9
   5-Phospho-alpha-D-ribose 1-diphosphate + uracil => Diphosphate + UMP  (cytosol)
   Genes: SSALIVM18_RS07305 and (WP_004183215.1 or SSALIVM18_RS07305 or WP_002886627.1 or SSALIVM18_RS01720 or WP_004182480.1)

Genes: WP_004182660.1, SSALIVM18_RS05630, SSALIVM18_RS00060, SSALIVM18_RS07305, WP_004183215.1, WP_002886627.1, SSALIVM18_RS01720, WP_004182480.1